Glyoxylate and dicarboxylate metabolism in Lactobacillus acidophilus
Subsystem of Lactobacillus acidophilus strain P2 (Tjmoutinho/Lactobacillus), a genome-scale metabolic model of Lactobacillus acidophilus. It holds 5 reactions and 5 genes.
The model file names no subsystems; reactions are grouped by the subsystem or pathway that their identifiers have in BiGG, VMH, KEGG or MetaCyc, so a group may be only a fragment of its pathway.

reaction | equation | compartment | EC | gene rule | PMID
Glycolate:NADP+ oxidoreductase | NADP + Glycolate <=> NADPH + Glyoxalate + H+ | cytosol | 1.1.1.26, 1.1.1.79 | 1579__SBML_DOTUSBML_DOT__peg_._174 and 1579__SBML_DOTUSBML_DOT__peg_._174 | -
Glycolate:NAD+ oxidoreductase | NAD + Glycolate <=> NADH + Glyoxalate + H+ | cytosol | 1.1.1.26, 1.1.1.29, 1.1.99.14 | (1579__SBML_DOTUSBML_DOT__peg_._174 and 1579__SBML_DOTUSBML_DOT__peg_._174) or 1579__SBML_DOTUSBML_DOT__peg_._174 | -
glycine synthase | NAD + Glycine + Tetrahydrofolate <=> NADH + CO2 + NH3 + 5-10-Methylenetetrahydrofolate | cytosol | 1.4.4.2, 1.8.1.4, 2.1.2.10 | 1579__SBML_DOTUSBML_DOT__peg_._1704 | -
Formate:NAD+ oxidoreductase | NAD + Formate => NADH + CO2 | cytosol | 1.17.1.9, 1.2.1.2 | 1579__SBML_DOTUSBML_DOT__peg_._1787 | -
hydroxypyruvate carboxy-lyase (glycolaldehyde-forming) | H+ + Hydroxypyruvate <=> CO2 + Glycolaldehyde | cytosol | 4.1.1.40 | 1579__SBML_DOTUSBML_DOT__peg_._1759 or 1579__SBML_DOTUSBML_DOT__peg_._1798 | -

Genes: 1579__SBML_DOTUSBML_DOT__peg_._174, 1579__SBML_DOTUSBML_DOT__peg_._1704, 1579__SBML_DOTUSBML_DOT__peg_._1787, 1579__SBML_DOTUSBML_DOT__peg_._1759, 1579__SBML_DOTUSBML_DOT__peg_._1798